AGORA2 Salmonella enterica subsp enterica serovar Enteritidis str 22510 1: Ubiquinone and other terpenoid-quinone biosynthesis
Organism: Salmonella enterica subsp enterica serovar Enteritidis str 22510 1
24 reactions and 18 genes.

1. oxidoreductase (2OMMBOX), EC 1.14.13.-
   2-Octaprenyl-3-methyl-6-methoxy-1,4-benzoquinone + NADPH + O2 → H2O + NADP+ + 2-Octaprenyl-3-methyl-5-hydroxy-6-methoxy-1,4-benzoquinone  (cytosol)
   Genes: 926037.3.1779_16.peg
   MetaNetX MNXR60025

2. 3-demethylubiquinone-9 3-o-methyltransferase (DMQMT2), EC 2.1.1.64
   S-Adenosyl-L-methionine + 2-Octaprenyl-3-methyl-5-hydroxy-6-methoxy-1,4-benzoquinone ⇌ S-Adenosyl-L-homocysteine + Ubiquinone-8  (cytosol)
   Genes: 926037.3.393_11.peg or 926037.3.393_11.peg or 926037.3.458_11.peg or 926037.3.458_11.peg
   MetaNetX MNXR85363

3. S-adenosylmethione:2-demthylmenaquinone methyltransferase (menaquinone 8) (AMMQT8r)
   2-Demethylmenaquinone 8 + S-Adenosyl-L-methionine ⇌ S-Adenosyl-L-homocysteine + H+ + Menaquinone 8  (cytosol)
   Genes: 926037.3.114.peg
   MetaNetX MNXR68360

4. S-adenosylmethione:2-demthylmenaquinole methyltransferase (menaquinone 8) (AMMQLT8), EC 2.1.1.163
   2-Demethylmenaquinol 8 + S-Adenosyl-L-methionine → S-Adenosyl-L-homocysteine + H+ + Menaquinol 8  (cytosol)
   MetaNetX MNXR710

5. Chorismate pyruvate lyase (CHRPL), EC 4.1.3.40
   chorismate → 4-hydroxybenzoate + Pyruvate  (cytosol)
   Genes: 926037.3.3069_1.peg
   MetaNetX MNXR1161

6. Hydroxybenzoate octaprenyltransferase (HBZOPT), EC 2.5.1.39
   4-hydroxybenzoate + all-trans-Octaprenyl diphosphate → 3-Octaprenyl-4-hydroxybenzoate + Diphosphate  (cytosol)
   Genes: 926037.3.3070_4.peg
   MetaNetX MNXR55621

7. Octaprenyl-hydroxybenzoate decarboxylase (OPHBDC), EC 4.1.1.-
   3-Octaprenyl-4-hydroxybenzoate + H+ → 2-Octaprenylphenol + CO2  (cytosol)
   Genes: 926037.3.106_6.peg
   MetaNetX MNXR3978

8. R04987 (NOPHMO), EC 1.14.13.-
   2-Octaprenylphenol + H+ + NADPH + O2 → 2-Octaprenyl-6-hydroxyphenol + H2O + NADP+  (cytosol)
   Genes: 926037.3.4531.peg
   MetaNetX MNXR15867

9. 2-octaprenyl-6-hydroxyphenol methylase (OHPHM), EC 2.1.1.222, 2.1.1.64
   2-Octaprenyl-6-hydroxyphenol + S-Adenosyl-L-methionine → 2-Octaprenyl-6-methoxyphenol + S-Adenosyl-L-homocysteine + H+  (cytosol)
   Genes: 926037.3.393_11.peg or 926037.3.393_11.peg or 926037.3.458_11.peg or 926037.3.458_11.peg
   MetaNetX MNXR3953

10. 2-octaprenyl-6-methoxyphenol hydroxylase (2OMPHH), EC 1.14.13.-
   2-Octaprenyl-6-methoxyphenol + O2 → 2-Octaprenyl-6-methoxy-1,4-benzoquinone + H2O  (cytosol)
   Genes: 926037.3.4532.peg
   MetaNetX MNXR80794

11. 2-octaprenyl-6-methoxyphenol hydroxylase (anaerobic) (OMPHHX3), EC 1.14.13.-
   2-Octaprenyl-6-methoxyphenol + 2 ATP + 3 H2O + NAD+ → 2-Octaprenyl-6-methoxy-1,4-benzoquinol + 2 ADP + 3 H+ + NADH + 2 phosphate  (cytosol)

12. 2-Octaprenyl-6-methoxy-benzoquinol methylase (OMBZLM), EC 2.1.1.201
   2-Octaprenyl-6-methoxy-1,4-benzoquinol + S-Adenosyl-L-methionine → 2-Octaprenyl-3-methyl-6-methoxy- 1,4-benzoquinol + S-Adenosyl-L-homocysteine + H+  (cytosol)
   MetaNetX MNXR69584

13. 2-Octaprenyl-3-methyl-6-methoxy-1,4-benzoquinol hydroxylase (anaerobic) (OMMBLHX3), EC 1.14.13.-
   2-Octaprenyl-3-methyl-6-methoxy- 1,4-benzoquinol + 2 ATP + 3 H2O + NAD+ → 2-Octaprenyl-3-methyl-5-hydroxy-6-methoxy-1,4-benzoquinol + 2 ADP + 3 H+ + NADH + 2 phosphate  (cytosol)
   MetaNetX MNXR69587

14. 3-Dimethylubiquinonol 3-methyltransferase (DMQMT), EC 2.1.1.64
   2-Octaprenyl-3-methyl-5-hydroxy-6-methoxy-1,4-benzoquinol + S-Adenosyl-L-methionine → S-Adenosyl-L-homocysteine + H+ + Ubiquinol-8  (cytosol)
   MetaNetX MNXR1632

15. 2-Octaprenylphenol hydroxylase (anaerobic) (OPHHX3)
   2-Octaprenylphenol + 2 ATP + 3 H2O + NAD+ → 2-Octaprenyl-6-hydroxyphenol + 2 ADP + 3 H+ + NADH + 2 phosphate  (cytosol)
   MetaNetX MNXR3981

16. isochorismate synthase (ICHORS), EC 5.4.99.6
   chorismate ⇌ Isochorismate  (cytosol)
   Genes: 926037.3.358.peg
   MetaNetX MNXR3070

17. 2-succinyl-5-enolpyruvyl-6-hydroxy-3-cyclohexene-1-carboxylic-acid synthase (SEPHCHS), EC 2.2.1.9
   2-Oxoglutarate + H+ + Isochorismate → 2-Succinyl-5-enolpyruvyl-6-hydroxy-3-cyclohexene-1-carboxylate + CO2  (cytosol)
   Genes: 926037.3.359.peg
   MetaNetX MNXR57284

18. 2-succinyl-6-hydroxy-2,4-cyclohexadiene-1-carboxylate synthase (SHCHCS3), EC 4.2.99.20
   2-Succinyl-5-enolpyruvyl-6-hydroxy-3-cyclohexene-1-carboxylate → 2-Succinyl-6-hydroxy-2,4-cyclohexadiene-1-carboxylate + Pyruvate  (cytosol)
   Genes: 926037.3.360.peg
   MetaNetX MNXR57288

19. O-succinylbenzoate-CoA synthase (SUCBZS), EC 4.2.1.-
   2-Succinyl-6-hydroxy-2,4-cyclohexadiene-1-carboxylate → H2O + o-Succinylbenzoate  (cytosol)
   Genes: 926037.3.362.peg
   MetaNetX MNXR4945

20. o-succinylbenzoate-CoA ligase (SUCBZL), EC 6.2.1.26
   ATP + CoA + o-Succinylbenzoate → AMP + Diphosphate + O-Succinylbenzoyl-CoA  (cytosol)
   Genes: 926037.3.363.peg
   MetaNetX MNXR4944

21. 1,4-dihydroxy-2-naphthoyl-CoA synthase (DHNAS)
   H+ + O-Succinylbenzoyl-CoA → 1,4-Dihydroxy-2-naphthoyl-CoA + H2O  (cytosol)
   Genes: SEEE5101_RS25620

22. 1,4-dihydroxy-2-naphthoyl-CoA hydrolase (NCOAH)
   1,4-Dihydroxy-2-naphthoyl-CoA + H2O → CoA + 1,4-Dihydroxy-2-naphthoate + H+  (cytosol)
   Genes: 926037.3.2436.peg

23. 1,4-dihydroxy-2-naphthoate octaprenyltransferase (DHNAOT)
   1,4-Dihydroxy-2-naphthoate + all-trans-Octaprenyl diphosphate → 2-Demethylmenaquinone 8 + CO2 + H+ + Diphosphate  (cytosol)
   Genes: 926037.3.4142.peg

24. naphthoate synthase (NPHS), EC 4.1.3.36
   O-Succinylbenzoyl-CoA → CoA + 1,4-Dihydroxy-2-naphthoate  (cytosol)
   Genes: 926037.3.361.peg
   MetaNetX MNXR3857